Pathway: Biosynthesis of cofactors - Burkholderia pseudomallei MSHR346 (part 1 of 2)
KEGG pathway bpr01240
Organism: Burkholderia pseudomallei MSHR346 (Prokaryotes > Bacteria > Betaproteobacteria > Burkholderia)
Projected from a reference pathway through KEGG orthologs, so not all of it need apply to this organism.
Class: Pathway map

## Heme biosynthesis, plants and bacteria, glutamate => heme (module M00121, complete in this genome)
(1) L-Glutamate => L-Glutamyl-tRNA(Glu). tRNA(Glu) + L-Glutamate + ATP <=> L-Glutamyl-tRNA(Glu) + Diphosphate + AMP (R05578, EC 6.1.1.17). Catalysed by glutamyl-tRNA synthetase: gltX (GBP346_A2609).
(2) L-Glutamyl-tRNA(Glu) => (S)-4-Amino-5-oxopentanoate. L-Glutamyl-tRNA(Glu) + NADPH + H+ <=> (S)-4-Amino-5-oxopentanoate + tRNA(Glu) + NADP+ (R04109, EC 1.2.1.70). Catalysed by glutamyl-tRNA reductase: hemA (GBP346_A3763).
(3) (S)-4-Amino-5-oxopentanoate => 5-Aminolevulinate. 5-Aminolevulinate <=> (S)-4-Amino-5-oxopentanoate (R02272, EC 5.4.3.8). Catalysed by glutamate-1-semialdehyde 2,1-aminomutase: hemL (GBP346_A3201), GBP346_B2414.
(4) 5-Aminolevulinate => Porphobilinogen. 2 5-Aminolevulinate <=> Porphobilinogen + 2 H2O (R00036, EC 4.2.1.24). Catalysed by porphobilinogen synthase: hemB (GBP346_A3901).
(5) Porphobilinogen => Hydroxymethylbilane. 4 Porphobilinogen + H2O <=> Hydroxymethylbilane + 4 Ammonia (R00084, EC 2.5.1.61). Catalysed by hydroxymethylbilane synthase: hemC (GBP346_A1069).
(6) Hydroxymethylbilane => Uroporphyrinogen III. Hydroxymethylbilane <=> Uroporphyrinogen III + H2O (R03165, EC 4.2.1.75). Catalysed by uroporphyrinogen III methyltransferase / synthase: GBP346_A1070.
(7) Uroporphyrinogen III => Coproporphyrinogen III. Uroporphyrinogen III <=> Coproporphyrinogen III + 4 CO2 (R03197, EC 4.1.1.37). Catalysed by uroporphyrinogen decarboxylase: hemE (GBP346_A4137).
(8) Coproporphyrinogen III => Protoporphyrinogen IX. Coproporphyrinogen III + Oxygen <=> Protoporphyrinogen IX + 2 CO2 + 2 H2O (R03220, EC 1.3.3.3). Catalysed by coproporphyrinogen III oxidase: hemF (GBP346_A1255). Alternatively: Coproporphyrinogen III + 2 S-Adenosyl-L-methionine <=> Protoporphyrinogen IX + 2 CO2 + 2 L-Methionine + 2 5'-Deoxyadenosine (R06895, EC 1.3.98.3). Catalysed by oxygen-independent coproporphyrinogen III oxidase: hemN_1 (GBP346_A2876), hemN_2 (GBP346_A3241).
(9) Protoporphyrinogen IX => Protoporphyrin. Protoporphyrinogen IX + 3 Oxygen <=> Protoporphyrin + 3 Hydrogen peroxide (R03222, EC 1.3.3.4). Catalysed by protoporphyrinogen/coproporphyrinogen III oxidase: GBP346_B1055. Alternatively: Protoporphyrinogen IX + 3 Acceptor <=> Protoporphyrin + 3 Reduced acceptor (R12605, EC 1.3.99.-). Catalysed by protoporphyrinogen IX oxidase: GBP346_A3590.
(10) Protoporphyrin => Heme. Protoporphyrin + Fe2+ <=> Heme + 2 H+ (R00310, EC 4.98.1.1). Catalysed by protoporphyrin/coproporphyrin ferrochelatase: hemH (GBP346_A3461).

## Cobalamin biosynthesis, cobyrinate a,c-diamide => cobalamin (module M00122, complete in this genome)
(1) Cob(II)yrinate a,c diamide => Adenosyl cobyrinate a,c diamide. 2 ATP + 2 Cob(II)yrinate a,c diamide + [Reduced NADPH---hemoprotein reductase] <=> 2 Triphosphate + 2 Adenosyl cobyrinate a,c diamide + [Oxidized NADPH---hemoprotein reductase] (R12184, EC 2.5.1.17). Catalysed by cob(I)alamin adenosyltransferase: GBP346_A3472; cob(I)alamin adenosyltransferase: cobO (GBP346_A1972).
(2) Adenosyl cobyrinate a,c diamide => Adenosyl cobyrinate hexaamide. Adenosyl cobyrinate a,c diamide + 4 L-Glutamine + 4 ATP + 4 H2O <=> Adenosyl cobyrinate hexaamide + 4 L-Glutamate + 4 Orthophosphate + 4 ADP (R05225, EC 6.3.5.10). Catalysed by adenosylcobyric acid synthase: cobQ (GBP346_A1038).
(3) Adenosyl cobyrinate hexaamide => Adenosyl cobinamide. ATP + Adenosyl cobyrinate hexaamide + (R)-1-Aminopropan-2-ol <=> ADP + Orthophosphate + Adenosyl cobinamide (R07302, EC 6.3.1.10). Catalysed by cobalamin biosynthesis protein CobC: GBP346_A1035; adenosylcobinamide-phosphate synthase: cobD (GBP346_A1036), GBP346_A3032.
(4) Adenosyl cobinamide => Adenosyl cobinamide phosphate. Adenosyl cobinamide + ATP <=> Adenosyl cobinamide phosphate + ADP (R05221, EC 2.7.1.156). Catalysed by adenosylcobinamide kinase / adenosylcobinamide-phosphate guanylyltransferase: GBP346_A1037. Alternatively: Adenosyl cobinamide + GTP <=> Adenosyl cobinamide phosphate + GDP (R06558, EC 2.7.1.156). Catalysed by adenosylcobinamide kinase / adenosylcobinamide-phosphate guanylyltransferase: GBP346_A1037.
  Alternative to steps 3-4: Adenosyl cobyrinate hexaamide => Adenosyl cobinamide phosphate. Adenosyl cobyrinate hexaamide + D-1-Aminopropan-2-ol O-phosphate + ATP <=> Adenosyl cobinamide phosphate + ADP + Orthophosphate (R06529, EC 6.3.1.10). Catalysed by cobalamin biosynthesis protein CobC: GBP346_A1035; adenosylcobinamide-phosphate synthase: cobD, GBP346_A3032.
(5) Adenosyl cobinamide phosphate => Adenosine-GDP-cobinamide. Adenosyl cobinamide phosphate + GTP <=> Adenosine-GDP-cobinamide + Diphosphate (R05222, EC 2.7.7.62). Catalysed by adenosylcobinamide kinase / adenosylcobinamide-phosphate guanylyltransferase: GBP346_A1037.
(6) New starting compound: Dimethylbenzimidazole => N1-(5-Phospho-alpha-D-ribosyl)-5,6-dimethylbenzimidazole. Nicotinate D-ribonucleotide + Dimethylbenzimidazole <=> Nicotinate + N1-(5-Phospho-alpha-D-ribosyl)-5,6-dimethylbenzimidazole + H+ (R04148, EC 2.4.2.21). Catalysed by nicotinate-nucleotide--dimethylbenzimidazole phosphoribosyltransferase: cobT (GBP346_A1029).
(7) N1-(5-Phospho-alpha-D-ribosyl)-5,6-dimethylbenzimidazole => alpha-Ribazole. N1-(5-Phospho-alpha-D-ribosyl)-5,6-dimethylbenzimidazole + H2O <=> alpha-Ribazole + Orthophosphate (R04594, EC 3.1.3.73). Catalysed by alpha-ribazole phosphatase: cobC (GBP346_A1031).
(8) Adenosine-GDP-cobinamide + alpha-Ribazole => Cobamide coenzyme. Cobamide coenzyme + GMP <=> Adenosine-GDP-cobinamide + alpha-Ribazole (R05223, EC 2.7.8.26). Catalysed by adenosylcobinamide-GDP ribazoletransferase: cobS (GBP346_A1030).

## Ubiquinone biosynthesis, prokaryotes, chorismate (+ polyprenyl-PP) => ubiquinol (module M00117, complete in this genome)
(1) Chorismate <=> 4-Hydroxybenzoate. 4-Hydroxybenzoate + Pyruvate <=> Chorismate (R01302, EC 4.1.3.40). Catalysed by chorismate lyase: GBP346_A1187, GBP346_B2329.
(2) 4-Hydroxybenzoate + all-trans-Polyprenyl diphosphate => 4-Hydroxy-3-polyprenylbenzoate. all-trans-Polyprenyl diphosphate + 4-Hydroxybenzoate <=> 4-Hydroxy-3-polyprenylbenzoate + Diphosphate (R05000, EC 2.5.1.39). Catalysed by 4-hydroxybenzoate polyprenyltransferase: ubiA (GBP346_A3492).
(3) 4-Hydroxy-3-polyprenylbenzoate => 2-Polyprenylphenol. 2-Polyprenylphenol + CO2 <=> 4-Hydroxy-3-polyprenylbenzoate (R04985, EC 4.1.1.98). Catalysed by 4-hydroxy-3-polyprenylbenzoate decarboxylase: GBP346_A3212; flavin prenyltransferase: GBP346_A3767.
(4) 2-Polyprenylphenol => 2-Polyprenyl-6-hydroxyphenol. 2-Polyprenylphenol + NADPH + H+ + Oxygen <=> 2-Polyprenyl-6-hydroxyphenol + NADP+ + H2O (R08768, EC 1.14.13.240). Catalysed by 2-polyprenylphenol 6-hydroxylase: GBP346_A3739.
(5) 2-Polyprenyl-6-hydroxyphenol => 2-Polyprenyl-6-methoxyphenol. 2-Polyprenyl-6-hydroxyphenol + S-Adenosyl-L-methionine <=> 2-Polyprenyl-6-methoxyphenol + S-Adenosyl-L-homocysteine (R08769, EC 2.1.1.222). Catalysed by 2-polyprenyl-6-hydroxyphenyl methylase / 3-demethylubiquinone-9 3-methyltransferase: ubiG (GBP346_A3071).
(6) 2-Polyprenyl-6-methoxyphenol => 2-Methoxy-6-all-trans-polyprenyl-1,4-benzoquinol. 2-Polyprenyl-6-methoxyphenol + Oxygen <=> 2-Methoxy-6-all-trans-polyprenyl-1,4-benzoquinol + H2O (R12658, EC 1.14.13.-). Catalysed by 2-octaprenyl-6-methoxyphenol hydroxylase: GBP346_A3535.
(7) 2-Methoxy-6-all-trans-polyprenyl-1,4-benzoquinol => 5-Methoxy-2-methyl-3-(all-trans-polyprenyl)benzene-1,4-diol. S-Adenosyl-L-methionine + 2-Methoxy-6-all-trans-polyprenyl-1,4-benzoquinol <=> S-Adenosyl-L-homocysteine + 5-Methoxy-2-methyl-3-(all-trans-polyprenyl)benzene-1,4-diol (R09737, EC 2.1.1.201). Catalysed by demethylmenaquinone methyltransferase / 2-methoxy-6-polyprenyl-1,4-benzoquinol methylase: GBP346_A0595.
(8) 5-Methoxy-2-methyl-3-(all-trans-polyprenyl)benzene-1,4-diol => 3-Demethylubiquinol. 5-Methoxy-2-methyl-3-(all-trans-polyprenyl)benzene-1,4-diol + Reduced acceptor + Oxygen <=> 3-Demethylubiquinol + Acceptor + H2O (R12067, EC 1.14.99.60). Catalysed by 3-demethoxyubiquinol 3-hydroxylase: GBP346_A3708.
(9) 3-Demethylubiquinol => Ubiquinol. S-Adenosyl-L-methionine + 3-Demethylubiquinol <=> S-Adenosyl-L-homocysteine + Ubiquinol (R12657, EC 2.1.1.64). Catalysed by 2-polyprenyl-6-hydroxyphenyl methylase / 3-demethylubiquinone-9 3-methyltransferase: ubiG.

## Tetrahydrofolate biosynthesis, GTP => THF (module M00126, complete in this genome)
(1) GTP => Formamidopyrimidine nucleoside triphosphate. GTP + H2O <=> Formamidopyrimidine nucleoside triphosphate (R00428, EC 3.5.4.16). Catalysed by GTP cyclohydrolase IA: GBP346_B1006, GBP346_B1469, folE (GBP346_B2723); GTP cyclohydrolase IB: GBP346_B1829.
(2) Formamidopyrimidine nucleoside triphosphate => 2,5-Diaminopyrimidine nucleoside triphosphate. Formamidopyrimidine nucleoside triphosphate + H2O <=> 2,5-Diaminopyrimidine nucleoside triphosphate + Formate (R05046, EC 3.5.4.16). Catalysed by GTP cyclohydrolase IA: GBP346_B1006, GBP346_B1469, folE; GTP cyclohydrolase IB: GBP346_B1829.
(3) 2,5-Diaminopyrimidine nucleoside triphosphate <=> 2,5-Diamino-6-(5'-triphosphoryl-3',4'-trihydroxy-2'-oxopentyl)-amino-4-oxopyrimidine (R05048, EC 3.5.4.16). Catalysed by GTP cyclohydrolase IA: GBP346_B1006, GBP346_B1469, folE; GTP cyclohydrolase IB: GBP346_B1829.
(4) 2,5-Diamino-6-(5'-triphosphoryl-3',4'-trihydroxy-2'-oxopentyl)-amino-4-oxopyrimidine => 7,8-Dihydroneopterin 3'-triphosphate. 7,8-Dihydroneopterin 3'-triphosphate + H2O <=> 2,5-Diamino-6-(5'-triphosphoryl-3',4'-trihydroxy-2'-oxopentyl)-amino-4-oxopyrimidine (R04639, EC 3.5.4.16). Catalysed by GTP cyclohydrolase IA: GBP346_B1006, GBP346_B1469, folE; GTP cyclohydrolase IB: GBP346_B1829.
(5) 7,8-Dihydroneopterin 3'-triphosphate => Dihydroneopterin phosphate. 7,8-Dihydroneopterin 3'-triphosphate + H2O <=> Dihydroneopterin phosphate + Diphosphate (R04638, EC 3.6.1.67). Catalysed by dihydroneopterin triphosphate diphosphatase: nudB (GBP346_A0604).
(6) Dihydroneopterin phosphate => 7,8-Dihydroneopterin. Reaction R04621. No gene is listed for this step.
  Alternative to steps 5-6: 7,8-Dihydroneopterin 3'-triphosphate => 7,8-Dihydroneopterin. 7,8-Dihydroneopterin 3'-triphosphate + 3 H2O <=> 7,8-Dihydroneopterin + 3 Orthophosphate (R04620, EC 3.1.3.1). Catalysed by alkaline phosphatase: GBP346_A0309, GBP346_A0310.
(7) 7,8-Dihydroneopterin => 6-(Hydroxymethyl)-7,8-dihydropterin. 7,8-Dihydroneopterin <=> Glycolaldehyde + 6-(Hydroxymethyl)-7,8-dihydropterin (R03504, EC 4.1.2.25). Catalysed by 7,8-dihydroneopterin aldolase/epimerase/oxygenase: folB_1 (GBP346_A0247), folB_2 (GBP346_B1267).
(8) 6-(Hydroxymethyl)-7,8-dihydropterin => 6-Hydroxymethyl-7,8-dihydropterin diphosphate. ATP + 6-(Hydroxymethyl)-7,8-dihydropterin <=> AMP + 6-Hydroxymethyl-7,8-dihydropterin diphosphate (R03503, EC 2.7.6.3). Catalysed by 2-amino-4-hydroxy-6-hydroxymethyldihydropteridine diphosphokinase: folK (GBP346_A3450).
(9) From the product of step 7: 6-(Hydroxymethyl)-7,8-dihydropterin => Dihydropteroate. 6-(Hydroxymethyl)-7,8-dihydropterin + 4-Aminobenzoate <=> Dihydropteroate + H2O (R03066, EC 2.5.1.15). Catalysed by dihydropteroate synthase: folP (GBP346_A1518).
(10) From the product of step 8: 6-Hydroxymethyl-7,8-dihydropterin diphosphate => Dihydropteroate. 6-Hydroxymethyl-7,8-dihydropterin diphosphate + 4-Aminobenzoate <=> Diphosphate + Dihydropteroate (R03067, EC 2.5.1.15). Catalysed by dihydropteroate synthase: folP.
(11) Dihydropteroate => Dihydrofolate. ATP + Dihydropteroate + L-Glutamate <=> ADP + Orthophosphate + Dihydrofolate (R02237, EC 6.3.2.12, 6.3.2.17). Catalysed by dihydrofolate synthase / folylpolyglutamate synthase: GBP346_B1720.
(12) Dihydrofolate <=> Tetrahydrofolate. Tetrahydrofolate + NAD+ <=> Dihydrofolate + NADH + H+ (R00936, EC 1.5.1.3). Catalysed by dihydrofolate reductase: folA (GBP346_A3022). Alternatively: Tetrahydrofolate + NADP+ <=> Dihydrofolate + NADPH + H+ (R00939, EC 1.5.1.3). Catalysed by dihydrofolate reductase: folA.

## NAD biosynthesis, aspartate => quinolinate => NAD (module M00115, complete in this genome)
(1) L-Aspartate => Iminoaspartate. L-Aspartate + Oxygen <=> Iminoaspartate + Hydrogen peroxide (R00481, EC 1.4.3.16). Catalysed by L-aspartate oxidase: nadB (GBP346_A0905). Alternatively: L-Aspartate + NAD+ <=> Iminoaspartate + NADH + H+ (R07410, EC 1.4.1.21). Catalysed by aspartate dehydrogenase: GBP346_B0571. Alternatively: L-Aspartate + NADP+ <=> Iminoaspartate + NADPH + H+ (R07407, EC 1.4.1.21). Catalysed by aspartate dehydrogenase: GBP346_B0571.
(2) Iminoaspartate => Quinolinate. Quinolinate + 2 H2O + Orthophosphate <=> Iminoaspartate + Glycerone phosphate (R04292, EC 2.5.1.72). Catalysed by quinolinate synthase: nadA (GBP346_A0903).
(3) Quinolinate => Nicotinate D-ribonucleotide. Nicotinate D-ribonucleotide + Diphosphate + CO2 <=> Quinolinate + 5-Phospho-alpha-D-ribose 1-diphosphate (R03348, EC 2.4.2.19). Catalysed by nicotinate-nucleotide pyrophosphorylase (carboxylating): nadC (GBP346_A0904).
(4) Nicotinate D-ribonucleotide => Deamino-NAD+. ATP + Nicotinate D-ribonucleotide <=> Diphosphate + Deamino-NAD+ (R03005, EC 2.7.7.18). Catalysed by nicotinate-nucleotide adenylyltransferase: nadD (GBP346_A1254).
(5) Deamino-NAD+ => NAD+. ATP + Deamino-NAD+ + Ammonia <=> AMP + Diphosphate + NAD+ (R00189, EC 6.3.1.5). Catalysed by NAD+ synthase: nadE_2 (GBP346_B1426). Alternatively: ATP + Deamino-NAD+ + L-Glutamine + H2O <=> AMP + Diphosphate + NAD+ + L-Glutamate (R00257, EC 6.3.5.1). Catalysed by NAD+ synthase (glutamine-hydrolysing): nadE_1 (GBP346_A1081).

## Ubiquinone biosynthesis, O2-independent, prokaryotes, chorismate (+ polyprenyl-PP) => ubiquinol (module M00989, complete in this genome)
(1) Chorismate <=> 4-Hydroxybenzoate. Reaction R01302 (GBP346_A1187, GBP346_B2329), as in step 1 of module M00117.
(2) 4-Hydroxybenzoate + all-trans-Polyprenyl diphosphate => 4-Hydroxy-3-polyprenylbenzoate. Reaction R05000 (ubiA), as in step 2 of module M00117.
(3) 4-Hydroxy-3-polyprenylbenzoate => 2-Polyprenylphenol. Reaction R04985 (GBP346_A3212, GBP346_A3767), as in step 3 of module M00117.
(4) 2-Polyprenylphenol => 2-Polyprenyl-6-hydroxyphenol. 2-Polyprenylphenol + Prephenate + Acceptor <=> 2-Polyprenyl-6-hydroxyphenol + Phenylpyruvate + CO2 + Reduced acceptor (R13439, EC 1.97.1.15). Catalysed by 2-(all-trans-polyprenyl)phenol 6-hydroxylase (prephenate) UbiU: GBP346_A2871; 2-(all-trans-polyprenyl)phenol 6-hydroxylase (prephenate) UbiV: yhbV (GBP346_A2870).
(5) 2-Polyprenyl-6-hydroxyphenol => 2-Polyprenyl-6-methoxyphenol. Reaction R08769 (ubiG), as in step 5 of module M00117.
(6) 2-Polyprenyl-6-methoxyphenol => 2-Methoxy-6-all-trans-polyprenyl-1,4-benzoquinol. 2-Polyprenyl-6-methoxyphenol + Prephenate + Acceptor <=> 2-Methoxy-6-all-trans-polyprenyl-1,4-benzoquinol + Phenylpyruvate + CO2 + Reduced acceptor (R13440, EC 1.97.1.15). Catalysed by 2-(all-trans-polyprenyl)phenol 6-hydroxylase (prephenate) UbiU: GBP346_A2871; 2-(all-trans-polyprenyl)phenol 6-hydroxylase (prephenate) UbiV: yhbV.
(7) 2-Methoxy-6-all-trans-polyprenyl-1,4-benzoquinol => 5-Methoxy-2-methyl-3-(all-trans-polyprenyl)benzene-1,4-diol. Reaction R09737 (GBP346_A0595), as in step 7 of module M00117.
(8) 5-Methoxy-2-methyl-3-(all-trans-polyprenyl)benzene-1,4-diol => 3-Demethylubiquinol. 5-Methoxy-2-methyl-3-(all-trans-polyprenyl)benzene-1,4-diol + Prephenate + Acceptor <=> 3-Demethylubiquinol + Phenylpyruvate + CO2 + Reduced acceptor (R13441, EC 1.97.1.15). Catalysed by 2-(all-trans-polyprenyl)phenol 6-hydroxylase (prephenate) UbiU: GBP346_A2871; 2-(all-trans-polyprenyl)phenol 6-hydroxylase (prephenate) UbiV: yhbV.
(9) 3-Demethylubiquinol => Ubiquinol. Reaction R12657 (ubiG), as in step 9 of module M00117.

## Pyrimidine ribonucleotide biosynthesis, UMP => UDP/UTP,CDP/CTP (module M00052, complete in this genome)
(1) UMP <=> UDP. ATP + UMP <=> ADP + UDP (R00158, EC 2.7.4.22). Catalysed by uridylate kinase: pyrH (GBP346_A2560).
(2) UDP <=> UTP. ATP + UDP <=> ADP + UTP (R00156, EC 2.7.4.6). Catalysed by nucleoside-diphosphate kinase: GBP346_A2301.
(3) UTP => CTP. ATP + UTP + Ammonia <=> ADP + Orthophosphate + CTP (R00571, EC 6.3.4.2). Catalysed by CTP synthase: pyrG (GBP346_A2758). Alternatively: ATP + UTP + L-Glutamine + H2O <=> ADP + Orthophosphate + CTP + L-Glutamate (R00573, EC 6.3.4.2). Catalysed by CTP synthase: pyrG.
(4) CTP <=> CDP. ATP + CDP <=> ADP + CTP (R00570, EC 2.7.4.6). Catalysed by nucleoside-diphosphate kinase: GBP346_A2301.

## Pantothenate biosynthesis, valine/L-aspartate => pantothenate (module M00119, complete in this genome)
(1) L-Valine <=> 3-Methyl-2-oxobutanoic acid. L-Valine + 2-Oxoglutarate <=> 3-Methyl-2-oxobutanoic acid + L-Glutamate (R01214, EC 2.6.1.42). Catalysed by branched-chain amino acid aminotransferase: ilvE_1 (GBP346_A0757), ilvE_2 (GBP346_B1897).
(2) 3-Methyl-2-oxobutanoic acid => 2-Dehydropantoate. 5,10-Methylenetetrahydrofolate + 3-Methyl-2-oxobutanoic acid + H2O <=> Tetrahydrofolate + 2-Dehydropantoate (R01226, EC 2.1.2.11). Catalysed by 3-methyl-2-oxobutanoate hydroxymethyltransferase: panB (GBP346_A3452).
(3) 2-Dehydropantoate => (R)-Pantoate. (R)-Pantoate + NADP+ <=> 2-Dehydropantoate + NADPH + H+ (R02472, EC 1.1.1.169). Catalysed by 2-dehydropantoate 2-reductase: panE_1 (GBP346_A0816), panE_2 (GBP346_A0862), panE_3 (GBP346_A2442).
(4) New starting compound: L-Aspartate => beta-Alanine. L-Aspartate <=> beta-Alanine + CO2 (R00489, EC 4.1.1.11). Catalysed by aspartate 1-decarboxylase: panD (GBP346_A1041).
(5) (R)-Pantoate + beta-Alanine => Pantothenate. ATP + (R)-Pantoate + beta-Alanine <=> AMP + Diphosphate + Pantothenate (R02473, EC 6.3.2.1). Catalysed by pantoate--beta-alanine ligase: panC (GBP346_A1042).

## Coenzyme A biosynthesis, pantothenate => CoA (module M00120, complete in this genome)
(1) Pantothenate => D-4'-Phosphopantothenate. ATP + Pantothenate <=> ADP + D-4'-Phosphopantothenate (R03018, EC 2.7.1.33). Catalysed by type III pantothenate kinase: GBP346_A0355.
(2) D-4'-Phosphopantothenate => (R)-4'-Phosphopantothenoyl-L-cysteine. CTP + D-4'-Phosphopantothenate + L-Cysteine <=> CMP + Diphosphate + (R)-4'-Phosphopantothenoyl-L-cysteine (R04231, EC 6.3.2.5). Catalysed by phosphopantothenoylcysteine decarboxylase / phosphopantothenate---cysteine ligase: coaBC (GBP346_A0894).
(3) (R)-4'-Phosphopantothenoyl-L-cysteine => Pantetheine 4'-phosphate. (R)-4'-Phosphopantothenoyl-L-cysteine <=> Pantetheine 4'-phosphate + CO2 (R03269, EC 4.1.1.36). Catalysed by phosphopantothenoylcysteine decarboxylase / phosphopantothenate---cysteine ligase: coaBC.
(4) Pantetheine 4'-phosphate => Dephospho-CoA. ATP + Pantetheine 4'-phosphate <=> Diphosphate + Dephospho-CoA (R03035, EC 2.7.7.3). Catalysed by pantetheine-phosphate adenylyltransferase: coaD (GBP346_A0491).
(5) Dephospho-CoA => CoA. ATP + Dephospho-CoA <=> ADP + CoA (R00130, EC 2.7.1.24). Catalysed by dephospho-CoA kinase: coaE (GBP346_A3682).

## Biotin biosynthesis, pimeloyl-ACP/CoA => biotin (module M00123, complete in this genome)
(1) Pimeloyl-[acyl-carrier protein] => 8-Amino-7-oxononanoate. Pimeloyl-[acyl-carrier protein] + L-Alanine <=> 8-Amino-7-oxononanoate + Acyl-carrier protein + CO2 (R10124, EC 2.3.1.47). Catalysed by 8-amino-7-oxononanoate synthase: bioF (GBP346_A0316).
(2) New starting compound: Pimeloyl-CoA => 8-Amino-7-oxononanoate. Pimeloyl-CoA + L-Alanine <=> 8-Amino-7-oxononanoate + CoA + CO2 (R03210, EC 2.3.1.47). Catalysed by 8-amino-7-oxononanoate synthase: bioF.
(3) 8-Amino-7-oxononanoate => 7,8-Diaminononanoate. S-Adenosyl-L-methionine + 8-Amino-7-oxononanoate <=> S-Adenosyl-4-methylthio-2-oxobutanoate + 7,8-Diaminononanoate (R03231, EC 2.6.1.62). Catalysed by adenosylmethionine---8-amino-7-oxononanoate aminotransferase: bioA (GBP346_A0317).
(4) 7,8-Diaminononanoate => Dethiobiotin. ATP + 7,8-Diaminononanoate + CO2 <=> ADP + Orthophosphate + Dethiobiotin (R03182, EC 6.3.3.3). Catalysed by dethiobiotin synthetase: bioD (GBP346_A0315).
(5) Dethiobiotin => Biotin. Dethiobiotin + Sulfur donor + 2 S-Adenosyl-L-methionine + 2 e- + 2 H+ <=> Biotin + 2 L-Methionine + 2 5'-Deoxyadenosine (R01078, EC 2.8.1.6). Catalysed by biotin synthase: bioB (GBP346_A0314).

## Molybdenum cofactor biosynthesis, GTP => molybdenum cofactor (module M00880, complete in this genome)
(1) GTP => (8S)-3',8-Cyclo-7,8-dihydroguanosine 5'-triphosphate. GTP + S-Adenosyl-L-methionine + Reduced acceptor <=> (8S)-3',8-Cyclo-7,8-dihydroguanosine 5'-triphosphate + 5'-Deoxyadenosine + L-Methionine + Acceptor (R09394, EC 4.1.99.22). Catalysed by GTP 3',8-cyclase: moaA (GBP346_A2984).
(2) (8S)-3',8-Cyclo-7,8-dihydroguanosine 5'-triphosphate => Precursor Z. (8S)-3',8-Cyclo-7,8-dihydroguanosine 5'-triphosphate + H2O <=> Precursor Z + Diphosphate (R11372, EC 4.6.1.17). Catalysed by cyclic pyranopterin monophosphate synthase: moaC (GBP346_A0748).
(3) Precursor Z => Molybdopterin. Precursor Z + 2 Thiocarboxy-[sulfur-carrier protein] <=> Molybdopterin + 2 Sulfur-carrier protein (R09395, EC 2.8.1.12). Catalysed by molybdopterin synthase catalytic subunit: moaE (GBP346_A2335).
(4) Molybdopterin => Adenylated molybdopterin. ATP + Molybdopterin <=> Diphosphate + Adenylated molybdopterin (R09726, EC 2.7.7.75). Catalysed by molybdopterin adenylyltransferase: GBP346_A3027.
(5) Adenylated molybdopterin => Molybdoenzyme molybdenum cofactor. Adenylated molybdopterin + Molybdate <=> Molybdoenzyme molybdenum cofactor + AMP + H2O (R09735, EC 2.10.1.1). Catalysed by molybdopterin molybdotransferase: moeA (GBP346_A2337), GBP346_A2987.

## Adenine ribonucleotide biosynthesis, IMP => ADP,ATP (module M00049, complete in this genome)
(1) IMP => N6-(1,2-Dicarboxyethyl)-AMP. GTP + IMP + L-Aspartate <=> GDP + Orthophosphate + N6-(1,2-Dicarboxyethyl)-AMP (R01135, EC 6.3.4.4). Catalysed by adenylosuccinate synthase: purA (GBP346_A2286).
(2) N6-(1,2-Dicarboxyethyl)-AMP => AMP. N6-(1,2-Dicarboxyethyl)-AMP <=> Fumarate + AMP (R01083, EC 4.3.2.2). Catalysed by adenylosuccinate lyase: purB (GBP346_A3582).
(3) AMP => ADP. ATP + AMP <=> 2 ADP (R00127, EC 2.7.4.3). Catalysed by adenylate kinase: GBP346_A0850.
(4) ADP => ATP. ATP + NDP <=> ADP + Nucleoside triphosphate (R00331, EC 2.7.4.6). Catalysed by nucleoside-diphosphate kinase: GBP346_A2301.

## Lipoic acid biosynthesis, plants and bacteria, octanoyl-ACP => dihydrolipoyl-E2/H (module M00881, complete in this genome)
(1) Octanoyl-[acp] => [Lipoyl-carrier protein E2]-N6-octanoyl-L-lysine. Octanoyl-[acp] + Lipoyl-carrier protein E2 <=> [Lipoyl-carrier protein E2]-N6-octanoyl-L-lysine + Acyl-carrier protein (R12427, EC 2.3.1.181). Catalysed by lipoyl(octanoyl) transferase: lipB (GBP346_A0371).
(2) [Lipoyl-carrier protein E2]-N6-octanoyl-L-lysine => Enzyme N6-(dihydrolipoyl)lysine. [Lipoyl-carrier protein E2]-N6-octanoyl-L-lysine + [Fe-S] cluster scaffold protein carrying a [4Fe-4S]2+ cluster + 2 S-Adenosyl-L-methionine + 2 Reduced [2Fe-2S] ferredoxin + 8 H+ <=> Enzyme N6-(dihydrolipoyl)lysine + [Fe-S] cluster scaffold protein + 2 Hydrogen sulfide + 4 Fe2+ + 2 L-Methionine + 2 5'-Deoxyadenosine + 2 Oxidized [2Fe-2S] ferredoxin (R12423, EC 2.8.1.8). Catalysed by lipoyl synthase: lipA (GBP346_A0372).
(3) From the substrate of step 1: Octanoyl-[acp] => [Glycine cleavage system H]-N6-octanoyl-L-lysine. Octanoyl-[acp] + Glycine cleavage system H <=> [Glycine cleavage system H]-N6-octanoyl-L-lysine + Acyl-carrier protein (R12428, EC 2.3.1.181). Catalysed by lipoyl(octanoyl) transferase: lipB.
(4) [Glycine cleavage system H]-N6-octanoyl-L-lysine => Dihydrolipoylprotein. [Glycine cleavage system H]-N6-octanoyl-L-lysine + [Fe-S] cluster scaffold protein carrying a [4Fe-4S]2+ cluster + 2 S-Adenosyl-L-methionine + 2 Reduced [2Fe-2S] ferredoxin + 8 H+ <=> Dihydrolipoylprotein + [Fe-S] cluster scaffold protein + 2 Hydrogen sulfide + 4 Fe2+ + 2 L-Methionine + 2 5'-Deoxyadenosine + 2 Oxidized [2Fe-2S] ferredoxin (R12424, EC 2.8.1.8). Catalysed by lipoyl synthase: lipA.

## Glutathione biosynthesis, glutamate => glutathione (module M00118, complete in this genome)
(1) L-Glutamate => gamma-L-Glutamyl-L-cysteine. ATP + L-Glutamate + L-Cysteine <=> ADP + Orthophosphate + gamma-L-Glutamyl-L-cysteine (R00894, EC 6.3.2.2). Catalysed by glutamate---cysteine ligase: gshA_1 (GBP346_A0037), gshA_2 (GBP346_A0399).
(2) gamma-L-Glutamyl-L-cysteine => Glutathione. ATP + gamma-L-Glutamyl-L-cysteine + Glycine <=> ADP + Orthophosphate + Glutathione (R00497, EC 6.3.2.3). Catalysed by glutathione synthase: gshB (GBP346_A0400).

## Cobalamin biosynthesis, anaerobic, uroporphyrinogen III => sirohydrochlorin => cobyrinate a,c-diamide (module M00924, partly present)
(1) Uroporphyrinogen III => Precorrin 2. 2 S-Adenosyl-L-methionine + Uroporphyrinogen III <=> 2 S-Adenosyl-L-homocysteine + Precorrin 2 (R03194, EC 2.1.1.107). Catalysed by uroporphyrin-III C-methyltransferase: cobA_1 (GBP346_A1005), cobA_2 (GBP346_B1002); uroporphyrinogen III methyltransferase / synthase: GBP346_A1070.
(2) Precorrin 2 => Sirohydrochlorin. Reaction R03947. No gene is listed for this step.
(3) Sirohydrochlorin => Cobalt-sirohydrochlorin. Sirohydrochlorin + Cobalt ion <=> Cobalt-sirohydrochlorin + 2 H+ (R05807, EC 4.99.1.3). Catalysed by sirohydrochlorin cobaltochelatase: cbiX (GBP346_A1006).
(4) Cobalt-sirohydrochlorin => Cobalt-factor III. Cobalt-sirohydrochlorin + S-Adenosyl-L-methionine <=> Cobalt-factor III + S-Adenosyl-L-homocysteine (R05808, EC 2.1.1.151). Catalysed by precorrin-2/cobalt-factor-2 C20-methyltransferase: cobI (GBP346_A1989).
(5) Cobalt-factor III => Cobalt-precorrin 4. S-Adenosyl-L-methionine + Cobalt-factor III + Reduced acceptor <=> S-Adenosyl-L-homocysteine + Cobalt-precorrin 4 + Acceptor (R11580, EC 2.1.1.272). Catalysed by cobalt-precorrin 5A hydrolase / cobalt-factor III methyltransferase / precorrin-3B C17-methyltransferase: GBP346_A1988.
(6) Cobalt-precorrin 4 => Cobalt-precorrin 5A. Cobalt-precorrin 4 + S-Adenosyl-L-methionine <=> Cobalt-precorrin 5A + S-Adenosyl-L-homocysteine (R05810, EC 2.1.1.271). Catalysed by precorrin-4/cobalt-precorrin-4 C11-methyltransferase: cobM (GBP346_A1997).
(7) Cobalt-precorrin 5A => Cobalt-precorrin 5B. Cobalt-precorrin 5A + H2O <=> Cobalt-precorrin 5B + Acetaldehyde (R07772, EC 3.7.1.12). Catalysed by cobalt-precorrin 5A hydrolase: GBP346_A1973; cobalt-precorrin 5A hydrolase / cobalt-factor III methyltransferase / precorrin-3B C17-methyltransferase: GBP346_A1988.
(8) Cobalt-precorrin 5B => Cobalt-precorrin 6. Cobalt-precorrin 5B + S-Adenosyl-L-methionine <=> Cobalt-precorrin 6 + S-Adenosyl-L-homocysteine (R07773, EC 2.1.1.195). Catalysed by cobalt-precorrin-5B (C1)-methyltransferase: cbiD (GBP346_A1995).
(9) Cobalt-precorrin 6 => Cobalt-dihydro-precorrin 6. Cobalt-precorrin 6 + NADH + H+ <=> Cobalt-dihydro-precorrin 6 + NAD+ (R05812, EC 1.3.1.106). Catalysed by precorrin-6A/cobalt-precorrin-6A reductase: cobK (GBP346_A1996).
